A KEGG organism pathway
Organism: Methylococcus capsulatus (Prokaryotes > Bacteria > other Gammaproteobacteria > Methylococcus) (part 1 of 2)
Genes are placed on KEGG's reference pathway by orthology. The organism may not use every step.

[Reaction sequence 1]
1. beta-D-Glucose 6-phosphate <=> D-Glucono-1,5-lactone 6-phosphate. beta-D-Glucose 6-phosphate + NADP+ <=> D-Glucono-1,5-lactone 6-phosphate + NADPH + H+ (R02736, EC 1.1.1.363, 1.1.1.49). Catalysed by glucose-6-phosphate 1-dehydrogenase: zwf-1 (MCA0025), zwf-2 (MCA2971). Alternatively: beta-D-Glucose 6-phosphate + NAD+ <=> D-Glucono-1,5-lactone 6-phosphate + NADH + H+ (R10907, EC 1.1.1.363). Catalysed by glucose-6-phosphate 1-dehydrogenase: zwf-1, zwf-2.
2. D-Glucono-1,5-lactone 6-phosphate <=> 6-Phospho-D-gluconate. D-Glucono-1,5-lactone 6-phosphate + H2O <=> 6-Phospho-D-gluconate (R02035, EC 3.1.1.31). Catalysed by 6-phosphogluconolactonase: pgl-1 (MCA0024), pgl-2 (MCA2970).
3. 6-Phospho-D-gluconate <=> D-Ribulose 5-phosphate. 6-Phospho-D-gluconate + NADP+ <=> D-Ribulose 5-phosphate + CO2 + NADPH + H+ (R01528, EC 1.1.1.44). Catalysed by 6-phosphogluconate dehydrogenase: gnd (MCA1950). Alternatively: 6-Phospho-D-gluconate + NAD+ <=> D-Ribulose 5-phosphate + CO2 + NADH + H+ (R10221, EC 1.1.1.343). Catalysed by 6-phosphogluconate dehydrogenase: gnd.
4. D-Ribulose 5-phosphate <=> D-Xylulose 5-phosphate (R01529, EC 5.1.3.1). Catalysed by ribulose-phosphate 3-epimerase: rpe (MCA2582).
5. From the product of step 3: D-Ribulose 5-phosphate <=> D-Ribose 5-phosphate. D-Ribose 5-phosphate <=> D-Ribulose 5-phosphate (R01056, EC 5.3.1.6). Catalysed by ribose 5-phosphate isomerase A: rpiA (MCA0355); ribose 5-phosphate isomerase B: rpiB (MCA0043).
6. D-Ribose 5-phosphate + D-Xylulose 5-phosphate <=> Sedoheptulose 7-phosphate + D-Glyceraldehyde 3-phosphate. Sedoheptulose 7-phosphate + D-Glyceraldehyde 3-phosphate <=> D-Ribose 5-phosphate + D-Xylulose 5-phosphate (R01641, EC 2.2.1.1). Catalysed by transketolase: tkt-1 (MCA3040), tkt-2 (MCA3046).
7. Sedoheptulose 7-phosphate + D-Glyceraldehyde 3-phosphate <=> D-Erythrose 4-phosphate + D-Fructose 6-phosphate (R08575, EC 2.2.1.2). Catalysed by transaldolase: tal (MCA3045).
8. D-Erythrose 4-phosphate + D-Xylulose 5-phosphate <=> D-Fructose 6-phosphate + D-Glyceraldehyde 3-phosphate. D-Fructose 6-phosphate + D-Glyceraldehyde 3-phosphate <=> D-Erythrose 4-phosphate + D-Xylulose 5-phosphate (R01067, EC 2.2.1.1). Catalysed by transketolase: tkt-1, tkt-2.
9. D-Fructose 6-phosphate <=> alpha-D-Glucose 6-phosphate. alpha-D-Glucose 6-phosphate <=> D-Fructose 6-phosphate (R13199, EC 5.3.1.9). Catalysed by glucose-6-phosphate isomerase: pgi (MCA1247).
10. alpha-D-Glucose 6-phosphate <=> beta-D-Glucose 6-phosphate (R02739, EC 5.3.1.9). Catalysed by glucose-6-phosphate isomerase: pgi.

[Reaction sequence 2]
1. D-Ribulose 5-phosphate + Formaldehyde <=> D-arabino-Hex-3-ulose 6-phosphate (R05338, EC 4.1.2.43). Catalysed by 3-hexulose-6-phosphate synthase: MCA3043, MCA3049; 3-hexulose-6-phosphate synthase / 6-phospho-3-hexuloisomerase: MCA2738.
2. D-arabino-Hex-3-ulose 6-phosphate <=> D-Fructose 6-phosphate (R05339, EC 5.3.1.27). Catalysed by 6-phospho-3-hexuloisomerase: MCA3044, MCA3050; 3-hexulose-6-phosphate synthase / 6-phospho-3-hexuloisomerase: MCA2738.
3. D-Fructose 6-phosphate <=> D-Fructose 1,6-bisphosphate. ATP + D-Fructose 6-phosphate <=> ADP + D-Fructose 1,6-bisphosphate (R00756, EC 2.7.1.11). Catalysed by ATP-dependent phosphofructokinase / diphosphate-dependent phosphofructokinase: MCA1251.
4. D-Fructose 1,6-bisphosphate <=> D-Glyceraldehyde 3-phosphate. D-Fructose 1,6-bisphosphate <=> Glycerone phosphate + D-Glyceraldehyde 3-phosphate (R01068, EC 4.1.2.13). Catalysed by fructose-bisphosphate aldolase, class II: fbaA-1 (MCA3041), fbaA-2 (MCA3047).

[Reaction sequence 3]
1. beta-D-Glucose 6-phosphate <=> D-Glucono-1,5-lactone 6-phosphate. Reaction R02736 (zwf-1, zwf-2), as in step 1 of reaction sequence 1.
2. D-Glucono-1,5-lactone 6-phosphate <=> 6-Phospho-D-gluconate. Reaction R02035 (pgl-1, pgl-2), as in step 2 of reaction sequence 1.
3. 6-Phospho-D-gluconate <=> 2-Dehydro-3-deoxy-6-phospho-D-gluconate. 6-Phospho-D-gluconate <=> 2-Dehydro-3-deoxy-6-phospho-D-gluconate + H2O (R02036, EC 4.2.1.12). Catalysed by phosphogluconate dehydratase: edd (MCA0037).
4. 2-Dehydro-3-deoxy-6-phospho-D-gluconate <=> D-Glyceraldehyde 3-phosphate + Pyruvate (R05605, EC 4.1.2.14). Catalysed by 2-dehydro-3-deoxyphosphogluconate aldolase / (4S)-4-hydroxy-2-oxoglutarate aldolase: eda (MCA0038).

[Reaction sequence 4]
1. Sulfate <=> Adenylyl sulfate. ATP + Sulfate <=> Diphosphate + Adenylyl sulfate (R00529, EC 2.7.7.4). Catalysed by sulfate adenylyltransferase subunit 1: MCA2628; sulfate adenylyltransferase subunit 2: cysD (MCA2629).
2. Adenylyl sulfate <=> 3'-Phosphoadenylyl sulfate. ATP + Adenylyl sulfate <=> ADP + 3'-Phosphoadenylyl sulfate (R00509, EC 2.7.1.25). Catalysed by adenylylsulfate kinase: cysC (MCA2204).
3. 3'-Phosphoadenylyl sulfate <=> Sulfite. Thioredoxin + 3'-Phosphoadenylyl sulfate <=> Thioredoxin disulfide + Sulfite + Adenosine 3',5'-bisphosphate (R02021, EC 1.8.4.8). Catalysed by phosphoadenosine phosphosulfate reductase: cysH (MCA2468).
4. Sulfite <=> Hydrogen sulfide. Hydrogen sulfide + 3 NADP+ + 3 H2O <=> Sulfite + 3 NADPH + 3 H+ (R00858, EC 1.8.1.2). Catalysed by sulfite reductase (NADPH) flavoprotein alpha-component: MCA0431; sulfite reductase (NADPH) hemoprotein beta-component: MCA2059.

[Reaction sequence 5]
1. Nitrate <=> Nitrite. Nitrite + Acceptor + H2O <=> Nitrate + Reduced acceptor (R00798, EC 1.7.99.-). Catalysed by assimilatory nitrate reductase catalytic subunit: nasA (MCA0590).
2. Nitrite <=> Ammonia. Ammonia + 3 NAD+ + 2 H2O <=> Nitrite + 3 NADH + 3 H+ (R00787, EC 1.7.1.4). Catalysed by nitrite reductase [NAD(P)H] small subunit: nirD (MCA0591); nitrite reductase [NAD(P)H] large subunit: nirB (MCA0592). Alternatively: Ammonia + 3 NADP+ + 2 H2O <=> Nitrite + 3 NADPH + 3 H+ (R00789, EC 1.7.1.4). Catalysed by nitrite reductase [NAD(P)H] small subunit: nirD; nitrite reductase [NAD(P)H] large subunit: nirB.

[Reaction sequence 6]
1. Methane <=> Methanol. Methane + Oxygen + NADH + H+ <=> Methanol + NAD+ + H2O (R01142, EC 1.14.13.25). Catalysed by methane monooxygenase component A alpha chain: mmoX (MCA1194); methane monooxygenase component A beta chain: mmoY (MCA1195); methane monooxygenase component A gamma chain: mmoZ (MCA1198); methane monooxygenase regulatory protein B: mmoB (MCA1196); methane monooxygenase component C: mmoC (MCA1200); methane monooxygenase component D: mmoD (MCA1199). Alternatively: Methane + Hydroquinone + Oxygen <=> Methanol + Quinone + H2O (R09518, EC 1.14.18.3). Catalysed by methane monooxygenase subunit A: pmoA (MCA1797), pmoA2 (MCA2854); methane/ammonia monooxygenase subunit B: pmoB (MCA1796), pmoB2 (MCA2853); methane/ammonia monooxygenase subunit C: pmoC3 (MCA0295), pmoC1 (MCA1798), MCA2855.
2. Methanol <=> Formaldehyde. Methanol + 2 Ferricytochrome cL <=> Formaldehyde + 2 Ferrocytochrome cL + 2 H+ (R01146, EC 1.1.2.10, 1.1.2.7). Catalysed by methanol dehydrogenase (cytochrome c) subunit 1: mxaF (MCA0779); methanol dehydrogenase (cytochrome c) subunit 2: mxaI (MCA0782); lanthanide-dependent methanol dehydrogenase: MCA0299.

[Reaction sequence 7 (genes listed for only part of it)]
1. CO2 + D-Ribulose 1,5-bisphosphate <=> 3-Phospho-D-glycerate. D-Ribulose 1,5-bisphosphate + CO2 + H2O <=> 2 3-Phospho-D-glycerate (R00024, EC 4.1.1.39). Catalysed by ribulose-bisphosphate carboxylase large chain: cbbL (MCA2743); ribulose-bisphosphate carboxylase small chain: cbbS (MCA2744).
2. 3-Phospho-D-glycerate <=> 3-Phospho-D-glyceroyl phosphate. ATP + 3-Phospho-D-glycerate <=> ADP + 3-Phospho-D-glyceroyl phosphate (R01512, EC 2.7.2.3). Catalysed by phosphoglycerate kinase: pgk (MCA2021).
3. 3-Phospho-D-glyceroyl phosphate <=> D-Glyceraldehyde 3-phosphate. D-Glyceraldehyde 3-phosphate + Orthophosphate + NAD+ <=> 3-Phospho-D-glyceroyl phosphate + NADH + H+ (R01061, EC 1.2.1.12). Catalysed by glyceraldehyde 3-phosphate dehydrogenase (phosphorylating): gap (MCA2598).
4. D-Glyceraldehyde 3-phosphate <=> Glycerone phosphate (R01015, EC 5.3.1.1). Catalysed by triosephosphate isomerase (TIM): tpiA (MCA0674).
5. D-Glyceraldehyde 3-phosphate + Glycerone phosphate <=> D-Fructose 1,6-bisphosphate. Reaction R01068 (fbaA-1, fbaA-2), as in step 4 of reaction sequence 2.
6. D-Fructose 1,6-bisphosphate <=> D-Fructose 6-phosphate. Reaction R00762. No gene is listed for this step.
7. D-Fructose 6-phosphate + D-Glyceraldehyde 3-phosphate <=> D-Erythrose 4-phosphate + D-Xylulose 5-phosphate. Reaction R01067 (tkt-1, tkt-2), as in step 8 of reaction sequence 1.
8. D-Erythrose 4-phosphate + Glycerone phosphate <=> Sedoheptulose 1,7-bisphosphate. Sedoheptulose 1,7-bisphosphate <=> Glycerone phosphate + D-Erythrose 4-phosphate (R01829, EC 4.1.2.13). Catalysed by fructose-bisphosphate aldolase, class II: fbaA-1, fbaA-2.
9. From the product of step 7: D-Erythrose 4-phosphate + D-Fructose 6-phosphate <=> Sedoheptulose 7-phosphate + D-Glyceraldehyde 3-phosphate. Reaction R08575 (tal), as in step 7 of reaction sequence 1.
10. From the product of step 8: Sedoheptulose 1,7-bisphosphate <=> Sedoheptulose 7-phosphate. Reaction R01845. No gene is listed for this step.
11. Sedoheptulose 7-phosphate + D-Glyceraldehyde 3-phosphate <=> D-Ribose 5-phosphate + D-Xylulose 5-phosphate. Reaction R01641 (tkt-1, tkt-2), as in step 6 of reaction sequence 1.
12. D-Ribose 5-phosphate <=> D-Ribulose 5-phosphate. Reaction R01056 (rpiA, rpiB), as in step 5 of reaction sequence 1.
13. From the product of step 11: D-Xylulose 5-phosphate <=> D-Ribulose 5-phosphate. Reaction R01529 (rpe), as in step 4 of reaction sequence 1.
14. D-Ribulose 5-phosphate <=> D-Ribulose 1,5-bisphosphate. ATP + D-Ribulose 5-phosphate <=> ADP + D-Ribulose 1,5-bisphosphate (R01523, EC 2.7.1.19). Catalysed by phosphoribulokinase: cbbP (MCA3051).

[Reaction sequence 8 (genes listed for only part of it)]
1. Acetyl-CoA <=> Pyruvate. 2 Reduced ferredoxin + Acetyl-CoA + CO2 + 2 H+ <=> 2 Oxidized ferredoxin + Pyruvate + CoA (R01196, EC 1.2.7.1). Catalysed by pyruvate-ferredoxin/flavodoxin oxidoreductase: MCA0769. Alternatively: Pyruvate + CoA + Oxidized flavodoxin <=> Acetyl-CoA + CO2 + Reduced flavodoxin (R10866, EC 1.2.8.1). Catalysed by pyruvate-ferredoxin/flavodoxin oxidoreductase: MCA0769.
2. Pyruvate <=> Phosphoenolpyruvate. ATP + Pyruvate + Orthophosphate <=> AMP + Phosphoenolpyruvate + Diphosphate (R00206, EC 2.7.9.1). Catalysed by pyruvate, orthophosphate dikinase: ppdK (MCA3020).
3. Phosphoenolpyruvate <=> Oxaloacetate. Reaction R00345. No gene is listed for this step.
4. Oxaloacetate <=> (S)-Malate. (S)-Malate + NAD+ <=> Oxaloacetate + NADH + H+ (R00342, EC 1.1.1.37). Catalysed by malate dehydrogenase: mdh (MCA0610).
5. (S)-Malate <=> Fumarate. (S)-Malate <=> Fumarate + H2O (R01082, EC 4.2.1.2). Catalysed by fumarate hydratase, class II: MCA1543.
6. Fumarate <=> Succinate. Quinone + Succinate <=> Hydroquinone + Fumarate (R02164, EC 1.3.5.1). Catalysed by succinate dehydrogenase flavoprotein subunit: sdhA (MCA1550); succinate dehydrogenase iron-sulfur subunit: sdhB (MCA1542); succinate dehydrogenase cytochrome b subunit: MCA1548; succinate dehydrogenase membrane anchor subunit: MCA1549.
7. Succinate <=> Succinyl-CoA. ATP + Succinate + CoA <=> ADP + Orthophosphate + Succinyl-CoA (R00405, EC 6.2.1.5). Catalysed by succinyl-CoA synthetase alpha subunit: sucD-1 (MCA0968); succinyl-CoA synthetase beta subunit: sucC-1 (MCA0967).
8. Succinyl-CoA <=> 2-Oxoglutarate. Reaction R01197. No gene is listed for this step.
9. 2-Oxoglutarate <=> Isocitrate. Reaction R00267. No gene is listed for this step.
10. Isocitrate <=> cis-Aconitate. Isocitrate <=> cis-Aconitate + H2O (R01900, EC 4.2.1.3). Catalysed by aconitate hydratase 2 / 2-methylisocitrate dehydratase: MCA2485.
11. cis-Aconitate <=> Citrate. Citrate <=> cis-Aconitate + H2O (R01325, EC 4.2.1.3). Catalysed by aconitate hydratase 2 / 2-methylisocitrate dehydratase: MCA2485.
12. Citrate <=> (3S)-Citryl-CoA. Reaction R01322. No gene is listed for this step.
13. (3S)-Citryl-CoA <=> Oxaloacetate + Acetyl-CoA. Reaction R00354. No gene is listed for this step.

[Reaction sequence 9 (genes listed for only part of it)]
1. Glycine <=> L-Serine. 5,10-Methylenetetrahydrofolate + Glycine + H2O <=> Tetrahydrofolate + L-Serine (R00945, EC 2.1.2.1). Catalysed by glycine hydroxymethyltransferase: glyA (MCA1660).
2. L-Serine <=> Hydroxypyruvate. L-Serine + Glyoxylate <=> Hydroxypyruvate + Glycine (R00588, EC 2.6.1.45). Catalysed by alanine-glyoxylate transaminase / serine-glyoxylate transaminase / serine-pyruvate transaminase: sgaA (MCA1406).
3. Hydroxypyruvate <=> D-Glycerate. Reaction R01388. No gene is listed for this step.
4. D-Glycerate <=> 2-Phospho-D-glycerate. Reaction R08572. No gene is listed for this step.
5. 2-Phospho-D-glycerate <=> Phosphoenolpyruvate. 2-Phospho-D-glycerate <=> Phosphoenolpyruvate + H2O (R00658, EC 4.2.1.11). Catalysed by enolase 1/2/3: eno-1 (MCA1933), eno-2 (MCA2515).
6. Phosphoenolpyruvate <=> Oxaloacetate. Reaction R00345. No gene is listed for this step.
7. Oxaloacetate <=> (S)-Malate. Reaction R00342 (mdh), as in step 4 of reaction sequence 8.
8. (S)-Malate <=> L-Malyl-CoA. ATP + (S)-Malate + CoA <=> ADP + Orthophosphate + L-Malyl-CoA (R01256, EC 6.2.1.9). Catalysed by malate-CoA ligase subunit alpha: sucD-2 (MCA1741); malate-CoA ligase subunit beta: sucC-2 (MCA1740).
9. L-Malyl-CoA <=> Glyoxylate. L-Malyl-CoA <=> Acetyl-CoA + Glyoxylate (R00473, EC 4.1.3.24). Catalysed by malyl-CoA/(S)-citramalyl-CoA lyase: MCA1739.
10. Glyoxylate <=> Glycine. Reaction R00588 (sgaA), as in step 2 of reaction sequence 9.

[Reaction sequence 10]
1. Ammonia <=> Hydroxylamine. Ammonia + Oxygen + Ubiquinol <=> Hydroxylamine + H2O + Ubiquinone (R00148, EC 1.14.99.39). Catalysed by methane/ammonia monooxygenase subunit B: pmoB, pmoB2; methane/ammonia monooxygenase subunit C: pmoC3, pmoC1, MCA2855.
2. Hydroxylamine <=> Nitrite. Hydroxylamine + H2O + 4 Ferricytochrome c <=> Nitrite + 4 Ferrocytochrome c + 5 H+ (R10164, EC 1.7.2.6). Catalysed by hydroxylamine dehydrogenase: MCA0956.

[Further reactions]
Acetyl-CoA <=> Malonyl-CoA. ATP + Acetyl-CoA + HCO3- <=> ADP + Orthophosphate + Malonyl-CoA (R00742, EC 6.4.1.2). Catalysed by acetyl-CoA carboxylase, biotin carboxylase subunit: accC (MCA1046); acetyl-CoA carboxylase carboxyl transferase subunit alpha: accA (MCA1804); acetyl-CoA carboxylase carboxyl transferase subunit beta: accD (MCA2493); acetyl-CoA carboxylase biotin carboxyl carrier protein: accB (MCA1045).
Propanoyl-CoA <=> L-erythro-3-Methylmalyl-CoA. Propanoyl-CoA + Glyoxylate <=> L-erythro-3-Methylmalyl-CoA (R00934, EC 4.1.3.24). Catalysed by malyl-CoA/(S)-citramalyl-CoA lyase: MCA1739.
(3S)-Citramalyl-CoA <=> Acetyl-CoA + Pyruvate (R00237, EC 4.1.3.25). Catalysed by malyl-CoA/(S)-citramalyl-CoA lyase: MCA1739.
Oxaloacetate + Acetyl-CoA <=> Citrate. Citrate + CoA <=> Acetyl-CoA + H2O + Oxaloacetate (R00351, EC 2.3.3.1). Catalysed by citrate synthase: gltA (MCA0847).
2-Oxoglutarate <=> L-Glutamate. L-Glutamate + NADP+ + H2O <=> 2-Oxoglutarate + Ammonia + NADPH + H+ (R00248, EC 1.4.1.13, 1.4.1.3). Catalysed by glutamate dehydrogenase (NAD(P)+): gluD (MCA1030); glutamate synthase (NADPH) small chain: gltD (MCA2040).
5-Oxopentanoate <=> Glutarate. 5-Oxopentanoate + NAD+ + H2O <=> Glutarate + NADH + H+ (R02401, EC 1.2.1.20). Catalysed by succinate-semialdehyde dehydrogenase / glutarate-semialdehyde dehydrogenase: gabD (MCA1756).
trans-Cinnamate <=> cis-3-(3-Carboxyethenyl)-3,5-cyclohexadiene-1,2-diol. trans-Cinnamate + Oxygen + NADH + H+ <=> cis-3-(3-Carboxyethenyl)-3,5-cyclohexadiene-1,2-diol + NAD+ (R06783, EC 1.14.12.19). Catalysed by 3-phenylpropionate/trans-cinnamate dioxygenase ferredoxin reductase component: MCA2776; 3-phenylpropionate/trans-cinnamate dioxygenase ferredoxin component: MCA0987.
CO2 <=> Formylmethanofuran. Formylmethanofuran + 2 Oxidized ferredoxin + H2O <=> Methanofuran + 2 Reduced ferredoxin + CO2 + 2 H+ (R03015, EC 1.2.7.12). Catalysed by formylmethanofuran dehydrogenase subunit A: MCA2319, MCA2859; formylmethanofuran dehydrogenase subunit B: MCA2860; formylmethanofuran dehydrogenase subunit C: MCA2857.
Formylmethanofuran <=> 5-Formyl-5,6,7,8-tetrahydromethanopterin. Formylmethanofuran + 5,6,7,8-Tetrahydromethanopterin <=> Methanofuran + 5-Formyl-5,6,7,8-tetrahydromethanopterin (R03390, EC 2.3.1.101). Catalysed by formylmethanofuran--tetrahydromethanopterin N-formyltransferase: MCA2858.
5-Formyl-5,6,7,8-tetrahydromethanopterin <=> 5,10-Methenyltetrahydromethanopterin. 5,10-Methenyltetrahydromethanopterin + H2O <=> 5-Formyl-5,6,7,8-tetrahydromethanopterin + H+ (R03464, EC 3.5.4.27). Catalysed by methenyltetrahydromethanopterin cyclohydrolase: MCA2863.
Acetate <=> Acetyl phosphate. ATP + Acetate <=> ADP + Acetyl phosphate (R00315, EC 2.7.2.1). Catalysed by acetate kinase: ackA (MCA1589).
Acetate <=> Acetyl-CoA. ATP + Acetate + CoA <=> AMP + Diphosphate + Acetyl-CoA (R00235, EC 6.2.1.1). Catalysed by acetyl-CoA synthetase: acs (MCA2043).
Formate + Tetrahydrofolate <=> 10-Formyltetrahydrofolate. Tetrahydrofolate + Formate + ATP <=> ADP + Orthophosphate + 10-Formyltetrahydrofolate (R00943, EC 6.3.4.3). Catalysed by formate--tetrahydrofolate ligase: fhs (MCA2219).
5,10-Methenyltetrahydrofolate <=> 5,10-Methylenetetrahydrofolate. 5,10-Methylenetetrahydrofolate + NADP+ <=> 5,10-Methenyltetrahydrofolate + NADPH (R01220, EC 1.5.1.5). Catalysed by methylenetetrahydrofolate/methylenetetrahydromethanopterin dehydrogenase (NADP+): MCA0508.
5,10-Methylenetetrahydrofolate <=> 5-Methyltetrahydrofolate. 5-Methyltetrahydrofolate + NAD+ <=> 5,10-Methylenetetrahydrofolate + NADH + H+ (R07168, EC 1.5.1.54). Catalysed by methylenetetrahydrofolate reductase (NADH): metF (MCA0137).
(2R)-3-Sulfolactate <=> 3-Sulfopyruvate. (2R)-3-Sulfolactate + NAD+ <=> 3-Sulfopyruvate + NADH + H+ (R07136, EC 1.1.1.37). Catalysed by malate dehydrogenase: mdh.
L-Aspartate <=> 4-Phospho-L-aspartate. ATP + L-Aspartate <=> ADP + 4-Phospho-L-aspartate (R00480, EC 2.7.2.4). Catalysed by aspartate kinase: MCA0390.
4-Phospho-L-aspartate <=> L-Aspartate 4-semialdehyde. L-Aspartate 4-semialdehyde + Orthophosphate + NADP+ <=> 4-Phospho-L-aspartate + NADPH + H+ (R02291, EC 1.2.1.11). Catalysed by aspartate-semialdehyde dehydrogenase: asd (MCA2062).
Toluene <=> Benzyl alcohol. Benzyl alcohol + 2 Oxidized ferredoxin + H2O <=> Toluene + Oxygen + 2 Reduced ferredoxin + 2 H+ (R02550, EC 1.14.15.26, 1.14.13.-). Catalysed by toluene monooxygenase system ferredoxin subunit: MCA0225, MCA0586.
Thiosulfate <=> Sulfate. Thiosulfate + 5 H2O + 8 Ferricytochrome c <=> 2 Sulfate + 8 Ferrocytochrome c + 10 H+ (R10151). Catalysed by sulfane dehydrogenase subunit SoxC: MCA1504; sulfur-oxidizing protein SoxY: MCA0297, soxY (MCA1987); sulfur-oxidizing protein SoxZ: soxZ (MCA1989).
Hydrogen sulfide <=> Sulfur. Hydrogen sulfide + 2 Ferricytochrome c <=> Sulfur + 2 Ferrocytochrome c + 2 H+ (R09499, EC 1.8.2.3). Catalysed by sulfide dehydrogenase [flavocytochrome c] flavoprotein chain: MCA1800; cytochrome subunit of sulfide dehydrogenase: MCA1799.
(Z)-But-2-ene-1,2,3-tricarboxylate <=> (2S,3R)-3-Hydroxybutane-1,2,3-tricarboxylate. (2S,3R)-3-Hydroxybutane-1,2,3-tricarboxylate <=> (Z)-But-2-ene-1,2,3-tricarboxylate + H2O (R04425, EC 4.2.1.99). Catalysed by aconitate hydratase 2 / 2-methylisocitrate dehydratase: MCA2485.
Nitric oxide <=> Nitrous oxide. 2 Nitric oxide + 2 Ferrocytochrome c + 2 H+ <=> Nitrous oxide + 2 Ferricytochrome c + H2O (R00294, EC 1.7.2.5). Catalysed by nitric oxide reductase subunit C: MCA2401; nitric oxide reductase subunit B: MCA2400.

Name of this pathway: Microbial metabolism in diverse environments - Methylococcus capsulatus
KEGG pathway mca01120
Class: Pathway map
